Parabacteroides distasonis ATCC 8503 (maitevs/proyecto_redes): Methionine and cysteine metabolism
Organism: Parabacteroides distasonis ATCC 8503
5 reactions and 12 genes.
The model file names no subsystems; reactions are grouped by the subsystem or pathway that their identifiers have in BiGG, VMH, KEGG or MetaCyc, so a group may be only a fragment of its pathway.

1. Serine acetyltransferase (EC 2.3.1.30) (SERATi)
   Acetyl-CoA + L-serine -> O-Acetylserine + CoA  (cytosol)
   Genes: 435591_13_1029_1_peg or 435591_13_1394_4_peg or 435591_13_1850_4_peg or 435591_13_2167_3_peg or 435591_13_29_4_peg or 435591_13_3052_1_peg or 435591_13_3377_4_peg or 435591_13_3599_2_peg

2. Cysteine synthase (Thiosulfate) (CYSS3r)
   O-Acetylserine + Reduced thioredoxin + Thiosulfate(2-) <-> Acetate + L-cysteine + H+ + Sulfite + Oxidized thioredoxin  (cytosol)
   Genes: 435591_18_peg_993

3. L-methionine-S-oxide reductase, reversible (METSOXR1r)
   L-Methionine Sulfoxide + Reduced thioredoxin <-> H2O + L-methionine + Oxidized thioredoxin  (cytosol)
   Genes: 435591_18_peg_2069

4. L-Serine Ammonia-Lyase Ec:4.3.1.17 (r0060)
   L-serine -> Ammonium + Pyruvate  (cytosol)
   Genes: 435591_18_peg_1367

5. Adenosylhomocysteinase (AHC)
   S-Adenosyl-L-homocysteine + H2O <-> Adenosine + L-homocysteine  (cytosol)
   Genes: 435591_18_peg_2811

Genes: 435591_18_peg_993, 435591_13_1029_1_peg, 435591_13_1394_4_peg, 435591_13_1850_4_peg, 435591_13_2167_3_peg, 435591_13_29_4_peg, 435591_13_3052_1_peg, 435591_13_3377_4_peg, 435591_13_3599_2_peg, 435591_18_peg_2069, 435591_18_peg_1367, 435591_18_peg_2811